KBase model GCF_000018105.1: Carotenoid biosynthesis
Organism: Acaryochloris marina MBIC11017
3 reactions and 1 gene.
The model file names no subsystems; reactions are grouped by the subsystem or pathway that their identifiers have in BiGG, VMH, KEGG or MetaCyc, so a group may be only a fragment of its pathway.

1. Geranylgeranyl-diphosphate:geranylgeranyl-diphosphate geranylgeranyltransferase (rxn01489_c0), EC 2.5.1.32, 2.5.1.99
   2 Geranylgeranyl diphosphate => PPi + H+ + Prephytoene diphosphate  (cytosol)
   Genes: AM1_RS21880

2. prephytoene diphosphate:geranylgeranyl-diphosphate geranylgeranyltransferase (rxn02945_c0), EC 2.5.1.32
   Prephytoene diphosphate => PPi + H+ + 15-cis-Phytoene  (cytosol)
   Genes: AM1_RS21880

3. prephytoene diphosphate:geranylgeranyl-diphosphate geranylgeranyltransferase (rxn05031_c0), EC 2.5.1.32
   Prephytoene diphosphate => PPi + H+ + Phytoene  (cytosol)
   Genes: AM1_RS21880